salinosporamide A biosynthesis in an organism or community that the file does not name
Subsystem of Rectum.out.p_ctg.gfa.seq.fa.len.circular.fa.122 (ParkinsonLab/ChickenGIT_modeling), a genome-scale metabolic model of an organism or community that the file does not name. It holds 11 reactions and 2 genes.

1. Adenosine:phosphate alpha-D-ribosyltransferase, EC 2.4.2.1
   Phosphate + Adenosine <=> Ribose 1-phosphate + Adenine  (cytosol)
   Genes: Rectum_out_p_ctg_gfa_seq_fa_len_circular_306242_305541
   KEGG R01561; MetaNetX MNXR103343

2. Deoxyadenosine:orthophosphate ribosyltransferase, EC 2.4.2.1
   Phosphate + Deoxyadenosine <=> Adenine + deoxyribose-1-phosphate  (cytosol)
   Genes: Rectum_out_p_ctg_gfa_seq_fa_len_circular_306242_305541
   KEGG R02557; MetaNetX MNXR103344

3. Deoxyguanosine:orthophosphate ribosyltransferase, EC 2.4.2.2, 2.4.2.4
   Phosphate + Deoxyguanosine <=> deoxyribose-1-phosphate + Guanine  (cytosol)
   Genes: Rectum_out_p_ctg_gfa_seq_fa_len_circular_1461317_1460079 or Rectum_out_p_ctg_gfa_seq_fa_len_circular_306242_305541
   KEGG R01969; MetaNetX MNXR103346

4. guanosine:phosphate alpha-D-ribosyltransferase, EC 2.4.2.1
   Phosphate + Guanosine <=> Ribose 1-phosphate + Guanine  (cytosol)
   Genes: Rectum_out_p_ctg_gfa_seq_fa_len_circular_306242_305541
   KEGG R02147; MetaNetX MNXR103345

5. inosine:phosphate alpha-D-ribosyltransferase, EC 2.4.2.1
   Phosphate + Inosine <=> Ribose 1-phosphate + HYXN  (cytosol)
   Genes: Rectum_out_p_ctg_gfa_seq_fa_len_circular_306242_305541
   KEGG R01863; MetaNetX MNXR103347

6. Deoxyinosine:orthophosphate ribosyltransferase, EC 2.4.2.2, 2.4.2.4
   Phosphate + Deoxyinosine <=> deoxyribose-1-phosphate + HYXN  (cytosol)
   Genes: Rectum_out_p_ctg_gfa_seq_fa_len_circular_1461317_1460079 or Rectum_out_p_ctg_gfa_seq_fa_len_circular_306242_305541
   KEGG R02748; MetaNetX MNXR103348

7. deoxyuridine:orthophosphate 2-deoxy-D-ribosyltransferase, EC 2.4.2.2, 2.4.2.4
   Phosphate + Deoxyuridine <=> Uracil + deoxyribose-1-phosphate  (cytosol)
   Genes: Rectum_out_p_ctg_gfa_seq_fa_len_circular_1461317_1460079 or Rectum_out_p_ctg_gfa_seq_fa_len_circular_306242_305541
   KEGG R02484; MetaNetX MNXR97818

8. purine-nucleoside:phosphate ribosyltransferase, EC 2.4.2.1
   Phosphate + Nebularine <=> Ribose 1-phosphate + Purine  (cytosol)
   Genes: Rectum_out_p_ctg_gfa_seq_fa_len_circular_306242_305541
   KEGG R08368; MetaNetX MNXR103350

9. N-Ribosylnicotinamide:orthophosphate ribosyltransferase, EC 2.4.2.1
   Phosphate + N-Ribosylnicotinamide => H+ + Ribose 1-phosphate + Nicotinamide  (cytosol)
   Genes: Rectum_out_p_ctg_gfa_seq_fa_len_circular_306242_305541
   KEGG R02294; MetaNetX MNXR103048

10. Nicotinate D-ribonucleoside:orthophosphate ribosyltransferase, EC 2.4.2.1
   Phosphate + Nicotinate D-ribonucleoside => H+ + Ribose 1-phosphate + Niacin  (cytosol)
   Genes: Rectum_out_p_ctg_gfa_seq_fa_len_circular_306242_305541
   KEGG R02295; MetaNetX MNXR102011

11. Xanthosine:orthophosphate ribosyltransferase, EC 2.4.2.1
   Phosphate + Xanthosine => Ribose 1-phosphate + XAN  (cytosol)
   Genes: Rectum_out_p_ctg_gfa_seq_fa_len_circular_306242_305541
   KEGG R02297; MetaNetX MNXR103349